2-Acyl-sn-glycero-3-phosphoglycerol (n-C12:0) metabolism (SMP0680703)

Organism: Pseudomonas fluorescens
Category: Metabolite Pathway / Metabolic
Propagated by homology from SMP0653530

Summary:
The metabolism of 1-Acyl-sn-glycero-3-phosphoethanolamine compounds represents a tightly coordinated sequence of biosynthetic and degradative processes that connect lipid metabolism with central carbon pathways such as glycolysis. The pathway typically begins with the formation of glycerol 3-phosphate, generated through the NADPH-dependent reduction of dihydroxyacetone phosphate (DHAP) by glycerol-3-phosphate dehydrogenase, linking the lipid pathway to glycolytic intermediates. This glycerol 3-phosphate then serves as a foundational scaffold for phospholipid biosynthesis. In the first acylation step, glycerol-3-phosphate acyltransferase transfers an acyl group from a corresponding acyl-CoA (such as lauroyl-, myristoyl-, or palmitoyl-CoA) to the sn-1 position, producing a lysophosphatidic acid (LysoPA) species. A second acyl chain, typically unsaturated, is added at the sn-2 position by 1-acylglycerol-3-phosphate O-acyltransferase, forming a fully acylated phosphatidic acid (PA). This PA is then activated by CDP-diglyceride synthetase using cytidine triphosphate (CTP) to yield CDP-diacylglycerol (CDP-DG), a key intermediate in the biosynthesis of phospholipids. Through the action of phosphatidylserine synthase, L-serine is incorporated to form phosphatidylserine (PS), which is subsequently decarboxylated by phosphatidylserine decarboxylase to produce phosphatidylethanolamine (PE). This PE can then undergo N-acylation of its ethanolamine headgroup, catalyzed by phospholipase A1, which transfers an additional acyl group (often saturated) from an acyl-CoA to form 1-Acyl-sn-glycero-3-phosphoethanolamine (N-acyl-PE). At this point, the N-acyl-PE molecule may function as a membrane-associated signaling or structural lipid. However, it can also be routed back into central metabolism. Glycerophosphoryl diester phosphodiesterase hydrolyzes the compound to yield 1-acyl-sn-glycerol 3-phosphate, ethanolamine, and a proton. The liberated ethanolamine is further catabolized by ethanolamine ammonia-lyase, which converts it into acetaldehyde and ammonia. Acetaldehyde is then oxidized by acetaldehyde dehydrogenase in the presence of NAD⁺ and Coenzyme A to form acetyl-CoA, a core metabolic intermediate that feeds directly into the TCA cycle or glycolysis via the acetyl-CoA.